Peptidoglycan biosynthesis in Kosmotoga olearia (strain TBF 19.5.1)
Subsystem of Path2Models BMID000000140326, a genome-scale metabolic model of Kosmotoga olearia (strain TBF 19.5.1). It holds 14 reactions and 25 genes.
The model assigns no subsystems; reactions are grouped by the KEGG pathway of their KEGG reaction, so a group may be only a fragment of its pathway. Arrows are two-way because the pipeline did not curate directions.

- H(+) + UDP-N-acetylmuramoyl-L-alanyl-D-glutamyl-6-carboxy-L-lysyl-D-alanyl-D-alanine + ADP + phosphate <=> UDP-N-acetylmuramoyl-L-alanyl-D-gamma-glutamyl-meso-2,6-diaminoheptanedioate(4-) + ATP + D-alanyl-D-alanine in the intracellular. UDP-N-acetylmuramoyl-L-alanyl-D-glutamyl-meso-2,6-diaminoheptanedioate:D-alanyl-D-alanine ligase(ADP-forming) (EC 6.3.2.10, 6.3.2.15), encoded by Kole_0512 or Kole_1382 or MetaCyc_GHRV_529_MONOMER or MetaCyc_GHRV_1410_MONOMER.
- H(+) + D-alanyl-D-alanine + ADP + phosphate <=> 2 D-alanine zwitterion + ATP in the intracellular. D-alanine:D-alanine ligase (ADP-forming) (EC 6.3.2.4), encoded by Kole_0926 or Kole_1656 or MetaCyc_GHRV_948_MONOMER or MetaCyc_GHRV_1700_MONOMER.
- H(+) + ADP + UDP-N-acetyl-alpha-D-muramoyl-L-alanyl-gamma-D-glutamyl-L-lysyl-D-alanyl-D-alanine + phosphate <=> ATP + D-alanyl-D-alanine + UDP-N-acetylmuramoyl-L-alanyl-D-gamma-glutamyl-L-lysine(3-) in the intracellular. UDP-N-acetylmuramoyl-L-alanyl-D-glutamyl-L-lysine:alanyl-D-alanine ligase (ADP-forming) (EC 6.3.2.10), encoded by Kole_0512 or Kole_1382.
- H(+) + UDP-N-acetylmuramoyl-L-alanyl-D-gamma-glutamyl-meso-2,6-diaminoheptanedioate(4-) + ADP + phosphate <=> ATP + meso-2,6-diaminopimelic acid dizwitterion + UDP-N-acetylmuramoyl-L-alanyl-D-glutamate(4-) in the intracellular. UDP-N-acetylmuramoyl-L-alanyl-D-glutamate:(L)-meso-2,6-diaminoheptanedioate gamma-ligase (ADP-forming) (EC 6.3.2.13), encoded by Kole_0511 or Kole_1383 or MetaCyc_GHRV_528_MONOMER or MetaCyc_GHRV_1411_MONOMER.
- H(+) + ADP + phosphate + UDP-N-acetylmuramoyl-L-alanyl-D-glutamate(4-) <=> UDP-N-acetylmuramoyl-L-alaninate(3-) + ATP + D-glutamate in the intracellular. UDP-N-acetylmuramoyl-L-alanine:D-glutamate ligase(ADP-forming) (EC 6.3.2.9), encoded by Kole_1380 or MetaCyc_GHRV_1408_MONOMER.
- H(+) + UDP-N-acetylmuramoyl-L-alaninate(3-) + ADP + phosphate <=> ATP + L-alanine zwitterion + UDP-N-acetyl-alpha-D-muramate in the intracellular. UDP-N-acetylmuramate:L-alanine ligase (ADP-forming) (EC 6.3.2.8), encoded by Kole_1377 or MetaCyc_GHRV_1405_MONOMER.
- H(+) + NADH(2-) + UDP-N-acetyl-3-O-(1-carboxylatovinyl)-alpha-D-glucosamine <=> UDP-N-acetyl-alpha-D-muramate + NAD(+) in the intracellular. UDP-N-acetylmuramate:NADP+ oxidoreductase (EC 1.1.1.158), encoded by Kole_0261.
- H(+) + UDP-N-acetyl-3-O-(1-carboxylatovinyl)-alpha-D-glucosamine + NADPH <=> NADP(+) + UDP-N-acetyl-alpha-D-muramate in the intracellular. UDP-N-acetylmuramate:NADP+ oxidoreductase (EC 1.1.1.158), encoded by Kole_0261 or MetaCyc_GHRV_270_MONOMER.
- H2O + Undecaprenyl diphosphate <=> H(+) + ditrans,octacis-undecaprenyl phosphate + phosphate in the intracellular. undecaprenyl-diphosphate phosphohydrolase (EC 3.6.1.27), encoded by Kole_1924.
- undecaprenyldiphosphonato-N-acetylmuramoyl-L-alanyl-D-gamma-glutamyl-L-lysyl-D-alanyl-D-alanine + UMP(2-) <=> UDP-N-acetyl-alpha-D-muramoyl-L-alanyl-gamma-D-glutamyl-L-lysyl-D-alanyl-D-alanine + ditrans,octacis-undecaprenyl phosphate in the intracellular. UDPMurAc(oyl-L-Ala-D-gamma-Glu-L-Lys-D-Ala-D-Ala):undecaprenyl-phosphate phospho-N-acetylmuramoyl-pentapeptide-transferase (EC 2.7.8.13), encoded by Kole_1381.
- UDP-N-acetylmuramoyl-L-alanyl-D-glutamyl-6-carboxy-L-lysyl-D-alanyl-D-alanine + ditrans,octacis-undecaprenyl phosphate <=> N-acetylmuramoyl-L-alanyl-D-glutamyl-meso-2,6-diaminopimelyl-D-alanyl-D-alanine-diphosphoundecaprenol + UMP(2-) in the intracellular. UDP-N-acetylmuramoyl-L-alanyl-gamma-D-glutamyl-meso-2,6-diaminopimeloyl-D-alanyl-D-alanine:undecaprenyl-phosphate phospho-N-acetylmuramoyl-pentapeptide-transferase (EC 2.7.8.13), encoded by Kole_1381 or MetaCyc_GHRV_1409_MONOMER.
- H(+) + N-acetylmuramoyl-L-alanyl-D-glutamyl-meso-2,6-diaminopimelyl-D-alanyl-D-alanine-diphosphoundecaprenyl-N-acetylglucosamine + UDP <=> N-acetylmuramoyl-L-alanyl-D-glutamyl-meso-2,6-diaminopimelyl-D-alanyl-D-alanine-diphosphoundecaprenol + UDP-N-acetyl-alpha-D-glucosamine(2-) in the intracellular. UDP-N-acetyl-D-glucosamine:undecaprenyl-diphospho-N-acetylmuramoyl-L-alanyl-gamma-D-glutamyl-meso-2,6-diaminopimeloyl-D-alanyl-D-alanine 4-beta-N-acetylglucosaminlytransferase (EC 2.4.1.227), encoded by Kole_1378 or MetaCyc_GHRV_1406_MONOMER.
- UDP-N-acetyl-alpha-D-glucosamine(2-) + phosphoenolpyruvate <=> UDP-N-acetyl-3-O-(1-carboxylatovinyl)-alpha-D-glucosamine + phosphate in the intracellular. Phosphoenolpyruvate:UDP-N-acetyl-D-glucosamine 1-carboxyvinyl-transferase (EC 2.5.1.7), encoded by Kole_1771 or MetaCyc_GHRV_1819_MONOMER.
- H(+) + undecaprenyldiphosphonato-N-acetyl-(N-acetylglucosaminyl)muramoyl-L-alanyl-gamma-D-glutamyl-L-lysyl-D-alanyl-D-alanine + UDP <=> undecaprenyldiphosphonato-N-acetylmuramoyl-L-alanyl-D-gamma-glutamyl-L-lysyl-D-alanyl-D-alanine + UDP-N-acetyl-alpha-D-glucosamine(2-) in the intracellular. UDP-N-acetyl-D-glucosamine:N-acetyl-alpha-D-muramyl(oyl-L-Ala-gamma-D-Glu-L-Lys-D-Ala-D-Ala)-diphosphoundecaprenol 4-beta-N-acetylglucosaminlytransferase (EC 2.4.1.227), encoded by Kole_1378 or MetaCyc_GHRV_1406_MONOMER.